One subsystem of 1163741.3 (emmamglass/PATHGENN), a genome-scale metabolic model of Helicobacter pylori Shi169: 14 reactions and 14 genes.
The model file names no subsystems; reactions are grouped by the subsystem or pathway that their identifiers have in BiGG, VMH, KEGG or MetaCyc, so a group may be only a fragment of its pathway.
Gene identifiers with a prefix, such as hhq:HPSH169_05420, appear to be sequence matches in KEGG and can belong to other species.

1. 2-Dehydro-3-Deoxy-D-Gluconate-6-Phosphate D-Glyceraldehyde-3-Phosphate-Lyase, EC 4.1.2.-, 4.1.2.14
   2-Keto-3-deoxy-6-phosphogluconate <-> Pyruvate + Glyceraldehyde3-phosphate  (cytosol)
   Genes: hhq:HPSH169_05420

2. 2-Deoxy-D-Ribose-5-Phosphate Acetaldehyde-Lyase (D-Glyceraldehyde-3-Phosphate-Forming), EC 4.1.2.4
   deoxyribose-5-phosphate <-> Acetaldehyde + Glyceraldehyde3-phosphate  (cytosol)
   Genes: tid:Thein_0176

3. Transaldolase, EC 2.2.1.2
   Sedoheptulose7-phosphate + Glyceraldehyde3-phosphate <-> D-fructose-6-phosphate + D-Erythrose4-phosphate  (cytosol)
   Genes: hhq:HPSH169_07365

4. D-Fructose 6-phosphate:D-glyceraldehyde-3-phosphate glycolaldehyde transferase, EC 2.2.1.1
   D-Xylulose5-phosphate + D-Erythrose4-phosphate <-> Glyceraldehyde3-phosphate + 6-O-phosphonato-beta-D-fructofuranose  (cytosol)
   Genes: hhq:HPSH169_01980

5. Transketolase, EC 2.2.1.1
   D-Xylulose5-phosphate + alpha-D-Ribose 5-phosphate <-> Glyceraldehyde3-phosphate + Sedoheptulose7-phosphate  (cytosol)
   Genes: hhq:HPSH169_01980

6. Phosphoglucomutase, EC 5.4.2.2, 5.4.2.7
   Ribose 1-phosphate <-> alpha-D-Ribose 5-phosphate  (cytosol)
   Genes: hhq:HPSH169_06345 or stur:STURON_00823 or hhq:HPSH169_05855

7. 5-phosphoribose isomerase, EC 5.3.1.6
   ribose-5-phosphate <-> D-Ribulose5-phosphate  (cytosol)
   Genes: hhp:HPSH112_04160

8. Phosphogluconate Dehydrogenase (Decarboxylating), EC 1.1.1.351, 1.1.1.44
   6-Phospho-D-gluconate + NADP <-> NADPH + CO2 + D-Ribulose5-phosphate  (cytosol)
   Genes: snu:SPNA45_01674

9. Erythrose-4-Phosphate Epimerase, EC 5.1.3.1
   D-Ribulose5-phosphate <-> D-Xylulose5-phosphate  (cytosol)
   Genes: hhp:HPSH112_07855

10. 6-phosphoglucose dehydrogenase, EC 1.1.1.49
   NADP + beta-D-Glucose 6-phosphate <-> NADPH + H+ + 6-phospho-D-glucono-1-5-lactone  (cytosol)
   Genes: hhq:HPSH169_05430

11. 6-Phosphogluconolactonase, EC 3.1.1.31
   6-phospho-D-glucono-1-5-lactone + H2O <-> H+ + 6-Phospho-D-gluconate  (cytosol)
   Genes: hhq:HPSH169_05435

12. 6-Phospho-D-gluconate hydro-lyase(2-dehydro-3-deoxy-6-phospho-D-gluconate-forming), EC 4.2.1.12
   6-Phospho-D-gluconate -> 2-Dehydro-3-deoxy-D-galactonate 6-phosphate + H2O  (cytosol)
   Genes: hhq:HPSH169_05425

13. 5-phosphoribose pyrophosphorylase, EC 2.7.6.1
   ATP + ribose-5-phosphate <-> AMP + H+ + PRPP  (cytosol)
   Genes: hpo:HMPREF4655_20858

14. 2-Deoxy-D-ribose 1-phosphate 1,5-phosphomutase, EC 5.4.2.7
   deoxyribose-1-phosphate <-> deoxyribose-5-phosphate  (cytosol)
   Genes: hhq:HPSH169_05855

Subsystem: Pentose phosphate pathway